2702.151 (emmamglass/bacterialvaginosis_interactions): Glycolysis / Gluconeogenesis
Organism: Gardnerella vaginalis
15 reactions and 20 genes.
The model file names no subsystems; reactions are grouped by the subsystem or pathway that their identifiers have in BiGG, VMH, KEGG or MetaCyc, so a group may be only a fragment of its pathway.
The model names genes by KEGG entries, such as gva:HMPREF0424_0343. These are probably homologs, not this organism's own genes.

reaction | equation | compartment | EC | gene rule | PMID
RXN-6182 | 6-O-phosphonato-alpha-D-glucopyranose <-> 6-O-phosphonato-beta-D-fructofuranose | cytosol | 5.3.1.9 | gva:HMPREF0424_0343 or sniv:SFSGTM_15350 | -
2-Phospho-D-glycerate 2,3-phosphomutase | 3-Phosphoglycerate <-> 2-Phospho-D-glycerate | cytosol | 5.4.2.1, 5.4.2.11, 5.4.2.12 | mib:UY43_C0001G0586 or gvg:HMPREF0421_20538 or bcho:BcFMB_06125 or bths:CNY62_11350 | -
14-3-2-protein | 2-Phospho-D-glycerate <-> H2O + Phosphoenolpyruvate | cytosol | 4.2.1.11 | gva:HMPREF0424_0662 | -
ATP:pyruvate 2-O-phosphotransferase | ADP + Phosphoenolpyruvate + H+ <-> ATP + Pyruvate | cytosol | 2.7.1.40 | gva:HMPREF0424_0607 | -
(S)-Lactate:NAD+ oxidoreductase | L-Lactate + NAD <-> NADH + Pyruvate + H+ | cytosol | 1.1.1.27 | gva:HMPREF0424_0663 | -
pyruvate dehydrogenase E1 component alpha subunit | Pyruvate + TPP + H+ -> CO2 + 2-Hydroxyethyl-ThPP | cytosol | 1.2.4.1, 2.2.1.6, 4.1.1.1 | gva:HMPREF0424_1043 | -
3-PGK | ATP + 3-Phosphoglycerate <-> ADP + 1,3-Bisphospho-D-glycerate | cytosol | 2.7.2.3 | gva:HMPREF0424_0908 or dsd:GD606_04755 | -
3-phosphoglyceraldehyde dehydrogenase | NAD + Phosphate + Glyceraldehyde3-phosphate <-> 1,3-Bisphospho-D-glycerate + NADH + H+ | cytosol | 1.2.1.12, 1.2.1.59 | gva:HMPREF0424_0471 | -
ALCOHOL-DEHYDROG-RXN | Ethanol + NAD <-> NADH + H+ + Acetaldehyde | cytosol | 1.1.1.1, 1.1.1.71 | gva:HMPREF0424_0254 | -
Phosphoglucomutase | Glucose-1-phosphate <-> D-glucose-6-phosphate | cytosol | 5.4.2.2, 5.4.2.5 | stur:STURON_00823 or gvg:HMPREF0421_20388 | -
Glucose-6-Phosphate Isomerase | D-glucose-6-phosphate <-> beta-D-Glucose 6-phosphate | cytosol | 5.1.3.15, 5.3.1.9 | gva:HMPREF0424_0343 or sniv:SFSGTM_15350 | -
Glucose-6-Phosphate Isomerase | beta-D-Glucose 6-phosphate <-> D-fructose-6-phosphate | cytosol | 5.3.1.9 | gva:HMPREF0424_0343 or sniv:SFSGTM_15350 | -
Alpha-D-Glucose-1-Phosphate Phosphohydrolase | H2O + Glucose-1-phosphate -> Phosphate + ALPHA-D-GLUCOSE | cytosol | 3.1.3.10 | gvh:HMPREF9231_1023 | -
1,6-Diphosphofructose aldolase | 1,6-di-O-phosphonato-beta-D-fructofuranose <-> Glycerone-phosphate + Glyceraldehyde3-phosphate | cytosol | 4.1.2.13 | gva:HMPREF0424_0114 | -
Triosephosphate Isomerase | Glyceraldehyde3-phosphate <-> Glycerone-phosphate | cytosol | 5.3.1.1 | tgy:X802_05030 or gva:HMPREF0424_0907 | -

Genes: gva:HMPREF0424_0471, tgy:X802_05030, gva:HMPREF0424_0907, gva:HMPREF0424_0343, sniv:SFSGTM_15350, mib:UY43_C0001G0586, gvg:HMPREF0421_20538, bcho:BcFMB_06125, bths:CNY62_11350, gva:HMPREF0424_0908, dsd:GD606_04755, gva:HMPREF0424_0254, gva:HMPREF0424_0607, stur:STURON_00823, gvg:HMPREF0421_20388, gvh:HMPREF9231_1023, gva:HMPREF0424_0114, gva:HMPREF0424_0663, gva:HMPREF0424_1043, gva:HMPREF0424_0662